Coprococcus_catus_GD7_fna_assembly_RAST_fbamodel_SEED_model (hzauzqy/Exogenous-Nutrients): Lysine degradation
Organism: Pseudocoprococcus catus
3 reactions and 3 genes.
The model file names no subsystems; reactions are grouped by the subsystem or pathway that their identifiers have in BiGG, VMH, KEGG or MetaCyc, so a group may be only a fragment of its pathway.

1. Butanoyl-CoA:acetoacetate CoA-transferase (rxn00994_c0), EC 2.8.3.9
   Acetoacetyl-CoA + Butyrate => Butyryl-CoA + Acetoacetate  (cytosol_0)
   Genes: COBRAProtein65 or COBRAProtein66

2. L lysine carboxy lyase cadaverine forming (rxn00322_c0), EC 4.1.1.18
   H+ + L-Lysine => CO2 + Cadaverine  (cytosol_0)
   Genes: COBRAProtein162

3. 6-Amino-2-oxohexanoate cyclation (rxn02916_c0)
   2-Oxo-6-aminocaproate => H+ + H2O + delta1-Piperideine-2-carboxylate  (cytosol_0)
   Genes: unknown gene

Genes: COBRAProtein65, COBRAProtein66, COBRAProtein162